D-galactose degradation I (Leloir pathway) in an organism or community that the file does not name
Subsystem of SRR22360838_bin.1 (ParkinsonLab/Chicken_microbiome), a genome-scale metabolic model of an organism or community that the file does not name. It holds 5 reactions and 2 genes.

1. alpha-D-Glucose 1-phosphate 1,6-phosphomutase (rxn00704_c0), EC 5.4.2.2, 2.7.5.1
   Glucose-1-phosphate <-> D-glucose-6-phosphate  (cytosol)
   Genes: k141_6749_2926_4473
   KEGG R08639; MetaNetX MNXR102548

2. D-Ribose 1,5-phosphomutase (rxn00778_c0), EC 5.4.2.7, 2.7.5.6
   Ribose 1-phosphate <-> ribose-5-phosphate  (cytosol)
   Genes: k141_6749_2926_4473 or k141_7245_2139_979
   MetaNetX MNXR106810

3. alpha-D-Hexose 1-phosphate 1,6-phosphomutase (rxn02379_c0), EC 5.4.2.2, 2.7.5.1
   alpha-D-Hexose 1-phosphate <-> alpha-D-Hexose 6-phosphate  (cytosol)
   Genes: k141_6749_2926_4473
   KEGG R03319; MetaNetX MNXR108091

4. alpha-D-glucose 1,6-phosphomutase (rxn12204_c0), EC 5.4.2.2, 2.7.5.1
   Glucose-1-phosphate <-> beta-D-Glucose 6-phosphate  (cytosol)
   Genes: k141_6749_2926_4473

5. D-Ribose 1,5-phosphomutase (rxn15115_c0), EC 5.4.2.7, 2.7.5.6
   Ribose 1-phosphate <-> alpha-D-Ribose 5-phosphate  (cytosol)
   Genes: k141_6749_2926_4473 or k141_7245_2139_979

Genes: k141_6749_2926_4473, k141_7245_2139_979